Transport in Acidaminococcus fermentans DSM 20731 (part 4 of 13)
Subsystem of Acidaminococcus fermentans DSM 20731 (complicatedZ/CGP), a genome-scale metabolic model of Acidaminococcus fermentans DSM 20731. It holds 2638 reactions and 233 genes.
The model file names no subsystems; reactions are grouped by the subsystem or pathway that their identifiers have in BiGG, VMH, KEGG or MetaCyc, so a group may be only a fragment of its pathway.

- L-alanine [cytosol] -> L-alanine [periplasm]. Transport of Alanine via Pat4, periplasmatic, no gene assigned.
- Losartan-E3174/ losartan-M6 [extracellular space] -> Losartan-E3174/ losartan-M6 [periplasm]. Losartan-E3174/ losartan-M6 diffusion extracellular to periplasm, no gene assigned.
- Losartan-E3174/ losartan-M6 [periplasm] -> Losartan-E3174/ losartan-M6 [extracellular space]. Losartan-E3174/ losartan-M6 diffusion extracellular to periplasm, no gene assigned.
- Losartan-N1-glucuronide [extracellular space] -> Losartan-N1-glucuronide [periplasm]. Losartan-N1-glucuronide diffusion extracellular to periplasm, no gene assigned.
- Losartan-N1-glucuronide [periplasm] -> Losartan-N1-glucuronide [extracellular space]. Losartan-N1-glucuronide diffusion extracellular to periplasm, no gene assigned.
- Allolithocholic acid [cytosol] + H+ [cytosol] -> Allolithocholic acid [extracellular space] + H+ [extracellular space]. Allolithocholate exporter, encoded by 1121308.3.1517.peg.
- Allolithocholic acid [extracellular space] + H+ [extracellular space] -> Allolithocholic acid [cytosol] + H+ [cytosol]. Allolithocholate exporter, encoded by 1121308.3.1517.peg.
- Losartan-M4 (glucuronide derivative) [extracellular space] -> Losartan-M4 (glucuronide derivative) [periplasm]. Losartan-M4 (glucuronide derivative) diffusion extracellular to periplasm, no gene assigned.
- Losartan-M4 (glucuronide derivative) [periplasm] -> Losartan-M4 (glucuronide derivative) [extracellular space]. Losartan-M4 (glucuronide derivative) diffusion extracellular to periplasm, no gene assigned.
- H+ [extracellular space] + myo-inositol [extracellular space] -> H+ [cytosol] + myo-inositol [cytosol]. Transport of Inositol via Proton Symport (EC 2.6.1.42), encoded by Bacillus_subtilis_B_1__.RAST.CDS.224 or Bacillus_subtilis_B_1__.RAST.CDS.1433 or Bacillus_subtilis_B_1__.RAST.CDS.232. MetaNetX MNXR3112.
- H+ [cytosol] + myo-inositol [cytosol] -> H+ [extracellular space] + myo-inositol [extracellular space]. Transport of Inositol via Proton Symport (EC 2.6.1.42), encoded by Bacillus_subtilis_B_1__.RAST.CDS.224 or Bacillus_subtilis_B_1__.RAST.CDS.1433 or Bacillus_subtilis_B_1__.RAST.CDS.232. MetaNetX MNXR3112.
- myo-inositol [extracellular space] -> myo-inositol [periplasm]. myo-inositol diffusion extracellular to periplasm, no gene assigned.
- myo-inositol [periplasm] -> myo-inositol [extracellular space]. myo-inositol diffusion extracellular to periplasm, no gene assigned.
- H+ [periplasm] + myo-inositol [periplasm] -> H+ [cytosol] + myo-inositol [cytosol]. Transport of Inositol via Proton Symport, periplasmatic, no gene assigned.
- H+ [cytosol] + myo-inositol [cytosol] -> H+ [periplasm] + myo-inositol [periplasm]. Transport of Inositol via Proton Symport, periplasmatic, no gene assigned.
- Losartan-N2-glucuronide / Losartan-M7 [extracellular space] -> Losartan-N2-glucuronide / Losartan-M7 [periplasm]. Losartan-N2-glucuronide / Losartan-M7 diffusion extracellular to periplasm, no gene assigned.
- Losartan-N2-glucuronide / Losartan-M7 [periplasm] -> Losartan-N2-glucuronide / Losartan-M7 [extracellular space]. Losartan-N2-glucuronide / Losartan-M7 diffusion extracellular to periplasm, no gene assigned.
- H+ [periplasm] + D-serine [periplasm] -> H+ [cytosol] + D-serine [cytosol]. d_Serine transport via proton symport, periplasmatic, no gene assigned.
- H+ [cytosol] + D-serine [cytosol] -> H+ [periplasm] + D-serine [periplasm]. d_Serine transport via proton symport, periplasmatic, no gene assigned.
- D-serine [periplasm] -> D-serine [extracellular space]. D-serine diffusion extracellular to periplasm, no gene assigned.
- D-serine [extracellular space] -> D-serine [periplasm]. D-serine diffusion extracellular to periplasm, no gene assigned.
- H+ [extracellular space] + D-serine [extracellular space] -> H+ [cytosol] + D-serine [cytosol]. d_Serine transport via proton symport, encoded by Bacillus_subtilis_B_1__.RAST.CDS.203 or Bacillus_subtilis_B_1__.RAST.CDS.799. MetaNetX MNXR1803.
- H+ [cytosol] + D-serine [cytosol] -> H+ [extracellular space] + D-serine [extracellular space]. d_Serine transport via proton symport, encoded by Bacillus_subtilis_B_1__.RAST.CDS.203 or Bacillus_subtilis_B_1__.RAST.CDS.799. MetaNetX MNXR1803.
- Losartan [extracellular space] -> Losartan [periplasm]. Losartan diffusion extracellular to periplasm, no gene assigned.
- Losartan [periplasm] -> Losartan [extracellular space]. Losartan diffusion extracellular to periplasm, no gene assigned.
- H+ [periplasm] + L-lysine [cytosol] -> H+ [cytosol] + L-lysine [periplasm]. L-lysine transport out via proton antiport reversible, periplasmatic, no gene assigned.
- 1,5-Diaminopentane [cytosol] + H+ [periplasm] + L-lysine [periplasm] -> 1,5-Diaminopentane [periplasm] + H+ [cytosol] + L-lysine [cytosol]. Lysine/Cadaverine antiporter, periplasmatic, no gene assigned.
- 1,5-Diaminopentane [periplasm] + H+ [cytosol] + L-lysine [cytosol] -> 1,5-Diaminopentane [cytosol] + H+ [periplasm] + L-lysine [periplasm]. Lysine/Cadaverine antiporter, periplasmatic, no gene assigned.
- L-lysine [periplasm] -> L-lysine [extracellular space]. L-lysine diffusion extracellular to periplasm, no gene assigned.
- H+ [extracellular space] + L-lysine [extracellular space] -> H+ [cytosol] + L-lysine [cytosol]. L-lysine reversible transport via proton symport, encoded by Bacillus_subtilis_B_1__.RAST.CDS.3622. MetaNetX MNXR3355.
- H+ [cytosol] + L-lysine [cytosol] -> H+ [extracellular space] + L-lysine [extracellular space]. L-lysine reversible transport via proton symport, encoded by Bacillus_subtilis_B_1__.RAST.CDS.3622. MetaNetX MNXR3355.
- L-lysine [extracellular space] -> L-lysine [periplasm]. L-lysine diffusion extracellular to periplasm, no gene assigned.
- H+ [periplasm] + L-lysine [periplasm] -> H+ [cytosol] + L-lysine [cytosol]. L-lysine reversible transport via proton symport, periplasmatic, no gene assigned.
- H+ [extracellular space] + L-lysine [cytosol] -> H+ [cytosol] + L-lysine [extracellular space]. L-lysine transport out via proton antiport reversible, encoded by g.29565.CDS.2752. MetaNetX MNXR3355.
- H+ [cytosol] + L-lysine [cytosol] -> H+ [periplasm] + L-lysine [periplasm]. L-lysine reversible transport via proton symport, periplasmatic, no gene assigned.
- 1,5-Diaminopentane [periplasm] -> 1,5-Diaminopentane [extracellular space]. 1,5-Diaminopentane diffusion extracellular to periplasm, no gene assigned.
- 1,5-Diaminopentane [extracellular space] -> 1,5-Diaminopentane [periplasm]. 1,5-Diaminopentane diffusion extracellular to periplasm, no gene assigned.
- Midazolam-Glucuronide [extracellular space] -> Midazolam-Glucuronide [periplasm]. Midazolam-Glucuronide diffusion extracellular to periplasm, no gene assigned.
- Midazolam-Glucuronide [periplasm] -> Midazolam-Glucuronide [extracellular space]. Midazolam-Glucuronide diffusion extracellular to periplasm, no gene assigned.
- Tolcapone N-Acetyl Amino Glucuronide [extracellular space] -> Tolcapone N-Acetyl Amino Glucuronide [periplasm]. Tolcapone N-Acetyl Amino Glucuronide diffusion extracellular to periplasm, no gene assigned.
- Tolcapone N-Acetyl Amino Glucuronide [periplasm] -> Tolcapone N-Acetyl Amino Glucuronide [extracellular space]. Tolcapone N-Acetyl Amino Glucuronide diffusion extracellular to periplasm, no gene assigned.
- Tolcapone N-Acetyl Amino Metabolite [extracellular space] -> Tolcapone N-Acetyl Amino Metabolite [periplasm]. Tolcapone N-Acetyl Amino Metabolite diffusion extracellular to periplasm, no gene assigned.
- Tolcapone N-Acetyl Amino Metabolite [periplasm] -> Tolcapone N-Acetyl Amino Metabolite [extracellular space]. Tolcapone N-Acetyl Amino Metabolite diffusion extracellular to periplasm, no gene assigned.
- Tolcapone Amine Glucuronide [extracellular space] -> Tolcapone Amine Glucuronide [periplasm]. Tolcapone Amine Glucuronide diffusion extracellular to periplasm, no gene assigned.
- Tolcapone Amine Glucuronide [periplasm] -> Tolcapone Amine Glucuronide [extracellular space]. Tolcapone Amine Glucuronide diffusion extracellular to periplasm, no gene assigned.
- Tolcapone Amine Derivative [extracellular space] -> Tolcapone Amine Derivative [periplasm]. Tolcapone Amine Derivative diffusion extracellular to periplasm, no gene assigned.
- Tolcapone Amine Derivative [periplasm] -> Tolcapone Amine Derivative [extracellular space]. Tolcapone Amine Derivative diffusion extracellular to periplasm, no gene assigned.
- Tolcapone 3-Beta-D-Glucuronide [extracellular space] -> Tolcapone 3-Beta-D-Glucuronide [periplasm]. Tolcapone 3-Beta-D-Glucuronide diffusion extracellular to periplasm, no gene assigned.
- Tolcapone 3-Beta-D-Glucuronide [periplasm] -> Tolcapone 3-Beta-D-Glucuronide [extracellular space]. Tolcapone 3-Beta-D-Glucuronide diffusion extracellular to periplasm, no gene assigned.
- Adenine [periplasm] + H+ [periplasm] -> Adenine [cytosol] + H+ [cytosol]. adenine transport in via proton symport, reversible, periplasmatic, no gene assigned.
- Adenine [cytosol] + H+ [cytosol] -> Adenine [periplasm] + H+ [periplasm]. adenine transport in via proton symport, reversible, periplasmatic, no gene assigned.
- Adenine [periplasm] -> Adenine [extracellular space]. Adenine diffusion extracellular to periplasm, no gene assigned.
- Adenine [extracellular space] -> Adenine [periplasm]. Adenine diffusion extracellular to periplasm, no gene assigned.
- Adenine [extracellular space] + H+ [extracellular space] -> Adenine [cytosol] + H+ [cytosol]. adenine transport in via proton symport, reversible, no gene assigned.
- Adenine [cytosol] + H+ [cytosol] -> Adenine [extracellular space] + H+ [extracellular space]. adenine transport in via proton symport, reversible, no gene assigned.
- Adenine [cytosol] -> Adenine [extracellular space]. Adenine Reversible Transport, Cytosol, no gene assigned. MetaNetX MNXR95445.
- Tolcapone [extracellular space] -> Tolcapone [periplasm]. Tolcapone?Ñ?è diffusion extracellular to periplasm, no gene assigned.
- Tolcapone [periplasm] -> Tolcapone [extracellular space]. Tolcapone?Ñ?è diffusion extracellular to periplasm, no gene assigned.
- H+ [periplasm] + p-Cresol [periplasm] -> H+ [cytosol] + p-Cresol [cytosol]. p-cresol transport via proton symport, periplasmatic, no gene assigned.
- H+ [cytosol] + p-Cresol [cytosol] -> H+ [periplasm] + p-Cresol [periplasm]. p-cresol transport via proton symport, periplasmatic, no gene assigned.
- p-Cresol [periplasm] -> p-Cresol [extracellular space]. p-Cresol diffusion extracellular to periplasm, no gene assigned.
- p-Cresol [extracellular space] -> p-Cresol [periplasm]. p-Cresol diffusion extracellular to periplasm, no gene assigned.
- H+ [extracellular space] + p-Cresol [extracellular space] -> H+ [cytosol] + p-Cresol [cytosol]. p-cresol transport via proton symport, no gene assigned.
- H+ [cytosol] + p-Cresol [cytosol] -> H+ [extracellular space] + p-Cresol [extracellular space]. p-cresol transport via proton symport, no gene assigned.
- Tempol Hydroxylamine [extracellular space] -> Tempol Hydroxylamine [periplasm]. Tempol Hydroxylamine diffusion extracellular to periplasm, no gene assigned.
- Tempol Hydroxylamine [periplasm] -> Tempol Hydroxylamine [extracellular space]. Tempol Hydroxylamine diffusion extracellular to periplasm, no gene assigned.
- Tempol 1-O-Glucuronide And 4-O-Glucoside [extracellular space] -> Tempol 1-O-Glucuronide And 4-O-Glucoside [periplasm]. Tempol 1-O-Glucuronide And 4-O-Glucoside diffusion extracellular to periplasm, no gene assigned.
- Tempol 1-O-Glucuronide And 4-O-Glucoside [periplasm] -> Tempol 1-O-Glucuronide And 4-O-Glucoside [extracellular space]. Tempol 1-O-Glucuronide And 4-O-Glucoside diffusion extracellular to periplasm, no gene assigned.
- Tempol 4-O-Glucuronide [extracellular space] -> Tempol 4-O-Glucuronide [periplasm]. Tempol 4-O-Glucuronide diffusion extracellular to periplasm, no gene assigned.
- Tempol 4-O-Glucuronide [periplasm] -> Tempol 4-O-Glucuronide [extracellular space]. Tempol 4-O-Glucuronide diffusion extracellular to periplasm, no gene assigned.
- H+ [extracellular space] + D-Malate [extracellular space] -> H+ [cytosol] + D-Malate [cytosol]. D-malate reversible transport via proton symport, encoded by BN1197_RS05770.
- H+ [cytosol] + D-Malate [cytosol] -> H+ [extracellular space] + D-Malate [extracellular space]. D-malate reversible transport via proton symport, encoded by BN1197_RS05770.
- Tempol 4-O-Glucoside [extracellular space] -> Tempol 4-O-Glucoside [periplasm]. Tempol 4-O-Glucoside diffusion extracellular to periplasm, no gene assigned.
- Tempol 4-O-Glucoside [periplasm] -> Tempol 4-O-Glucoside [extracellular space]. Tempol 4-O-Glucoside diffusion extracellular to periplasm, no gene assigned.
- H+ [cytosol] + Propionate [cytosol] -> H+ [periplasm] + Propionate [periplasm]. Propionate transport via proton symport reversible, periplasmatic, no gene assigned.
- H+ [periplasm] + Propionate [periplasm] -> H+ [cytosol] + Propionate [cytosol]. Propionate transport via proton symport reversible, periplasmatic, no gene assigned.
- H+ [cytosol] + Propionate [cytosol] -> H+ [extracellular space] + Propionate [extracellular space]. Propionate transport via proton symport reversible, no gene assigned.
- Propionate [extracellular space] -> Propionate [periplasm]. propionate diffusion extracellular to periplasm, no gene assigned.
- Propionate [periplasm] -> Propionate [extracellular space]. propionate diffusion extracellular to periplasm, no gene assigned.
- H+ [extracellular space] + Propionate [extracellular space] -> H+ [cytosol] + Propionate [cytosol]. Propionate transport via proton symport reversible, no gene assigned.
- thiomethyl-sulphoxide-acetaminophen-glucuronide [extracellular space] -> thiomethyl-sulphoxide-acetaminophen-glucuronide [periplasm]. thiomethyl-sulphoxide-acetaminophen-glucuronide diffusion extracellular to periplasm, no gene assigned.
- thiomethyl-sulphoxide-acetaminophen-glucuronide [periplasm] -> thiomethyl-sulphoxide-acetaminophen-glucuronide [extracellular space]. thiomethyl-sulphoxide-acetaminophen-glucuronide diffusion extracellular to periplasm, no gene assigned.
- 5-Fluorouracil [extracellular space] -> 5-Fluorouracil [periplasm]. 5-Fluorouracil diffusion extracellular to periplasm, no gene assigned.
- 5-Fluorouracil [periplasm] -> 5-Fluorouracil [extracellular space]. 5-Fluorouracil diffusion extracellular to periplasm, no gene assigned.
- 5-Fluorouracil [extracellular space] -> 5-Fluorouracil [cytosol]. 5-Fluorouracil transport via Faciliated Diffusion, no gene assigned.
- 5-Fluorouracil [cytosol] -> 5-Fluorouracil [periplasm]. 5-Fluorouracil transport via Faciliated Diffusion, periplasmatic, no gene assigned.
- 5-Fluorouracil [periplasm] -> 5-Fluorouracil [cytosol]. 5-Fluorouracil transport via Faciliated Diffusion, periplasmatic, no gene assigned.
- 5-Fluorouracil [cytosol] -> 5-Fluorouracil [extracellular space]. 5-Fluorouracil transport via Faciliated Diffusion, no gene assigned.
- H+ [periplasm] + keto-phenylpyruvate [periplasm] -> H+ [cytosol] + keto-phenylpyruvate [cytosol]. Phenylpyruvate transport in via proton symport reversible, periplasmatic, no gene assigned.
- H+ [cytosol] + keto-phenylpyruvate [cytosol] -> H+ [periplasm] + keto-phenylpyruvate [periplasm]. Phenylpyruvate transport in via proton symport reversible, periplasmatic, no gene assigned.
- keto-phenylpyruvate [periplasm] -> keto-phenylpyruvate [extracellular space]. keto-phenylpyruvate diffusion extracellular to periplasm, no gene assigned.
- keto-phenylpyruvate [extracellular space] -> keto-phenylpyruvate [periplasm]. keto-phenylpyruvate diffusion extracellular to periplasm, no gene assigned.
- H+ [extracellular space] + keto-phenylpyruvate [extracellular space] -> H+ [cytosol] + keto-phenylpyruvate [cytosol]. Phenylpyruvate transport in via proton symport reversible, no gene assigned.
- H+ [cytosol] + keto-phenylpyruvate [cytosol] -> H+ [extracellular space] + keto-phenylpyruvate [extracellular space]. Phenylpyruvate transport in via proton symport reversible, no gene assigned.
- L-phenylalanine [cytosol] -> L-phenylalanine [periplasm]. Transport of L-Phenylalanine  via Diffusion, periplasmatic, no gene assigned.
- H+ [periplasm] + L-phenylalanine [periplasm] -> H+ [cytosol] + L-phenylalanine [cytosol]. L-phenylalanine reversible transport via proton symport, periplasmatic, no gene assigned.
- H+ [cytosol] + L-phenylalanine [cytosol] -> H+ [periplasm] + L-phenylalanine [periplasm]. L-phenylalanine reversible transport via proton symport, periplasmatic, no gene assigned.
- L-phenylalanine [periplasm] -> L-phenylalanine [extracellular space]. L-phenylalanine diffusion extracellular to periplasm, no gene assigned.
- L-phenylalanine [extracellular space] -> L-phenylalanine [periplasm]. L-phenylalanine diffusion extracellular to periplasm, no gene assigned.
- H+ [extracellular space] + L-phenylalanine [extracellular space] -> H+ [cytosol] + L-phenylalanine [cytosol]. L-phenylalanine reversible transport via proton symport, no gene assigned. MetaNetX MNXR29122.
- H+ [cytosol] + L-phenylalanine [cytosol] -> H+ [extracellular space] + L-phenylalanine [extracellular space]. L-phenylalanine reversible transport via proton symport, no gene assigned. MetaNetX MNXR29122.
- amylose (n=300 repeat units, alpha-1,4-glc) [extracellular space] -> amylose (n=300 repeat units, alpha-1,4-glc) [periplasm]. amylose (n=300 repeat units, alpha-1,4-glc) diffusion extracellular to periplasm, no gene assigned.
- amylose (n=300 repeat units, alpha-1,4-glc) [periplasm] -> amylose (n=300 repeat units, alpha-1,4-glc) [extracellular space]. amylose (n=300 repeat units, alpha-1,4-glc) diffusion extracellular to periplasm, no gene assigned.
- protein-linked serine or threonine residue (O-glycosylation site) [extracellular space] -> protein-linked serine or threonine residue (O-glycosylation site) [periplasm]. protein-linked serine or threonine residue (O-glycosylation site) diffusion extracellular to periplasm, no gene assigned.
- protein-linked serine or threonine residue (O-glycosylation site) [periplasm] -> protein-linked serine or threonine residue (O-glycosylation site) [extracellular space]. protein-linked serine or threonine residue (O-glycosylation site) diffusion extracellular to periplasm, no gene assigned.
- Amylopectin, 900 repeat units [extracellular space] -> Amylopectin, 900 repeat units [periplasm]. Amylopectin, 900 repeat units diffusion extracellular to periplasm, no gene assigned.
- Amylopectin, 900 repeat units [periplasm] -> Amylopectin, 900 repeat units [extracellular space]. Amylopectin, 900 repeat units diffusion extracellular to periplasm, no gene assigned.
- lithocholate [cytosol] + H+ [cytosol] -> lithocholate [periplasm] + H+ [periplasm]. Lithocholate exporter, periplasmatic, no gene assigned.
- lithocholate [periplasm] + H+ [periplasm] -> lithocholate [cytosol] + H+ [cytosol]. Lithocholate exporter, periplasmatic, no gene assigned.
- lithocholate [cytosol] + H+ [cytosol] -> lithocholate [extracellular space] + H+ [extracellular space]. Lithocholate exporter, no gene assigned.
- lithocholate [extracellular space] + H+ [extracellular space] -> lithocholate [cytosol] + H+ [cytosol]. Lithocholate exporter, no gene assigned.
- lithocholate [extracellular space] -> lithocholate [periplasm]. lithocholate diffusion extracellular to periplasm, no gene assigned.
- lithocholate [periplasm] -> lithocholate [extracellular space]. lithocholate diffusion extracellular to periplasm, no gene assigned.
- chenodeoxycholate [periplasm] + NAD+ [cytosol] -> 7-Dehydrochenodeoxycholate [periplasm] + H+ [cytosol] + NADH [cytosol]. 7-alpha hydroxysteroid dehydrogenase, NAD+ dependent, chenodeoxycholate specific, periplasmatic, no gene assigned.
- 7-Dehydrochenodeoxycholate [periplasm] + H+ [cytosol] + NADH [cytosol] -> chenodeoxycholate [periplasm] + NAD+ [cytosol]. 7-alpha hydroxysteroid dehydrogenase, NAD+ dependent, chenodeoxycholate specific, periplasmatic, no gene assigned.
- chenodeoxycholate [periplasm] -> chenodeoxycholate [extracellular space]. chenodeoxycholate diffusion extracellular to periplasm, no gene assigned.
- chenodeoxycholate [extracellular space] + NAD+ [cytosol] -> 7-Dehydrochenodeoxycholate [extracellular space] + H+ [cytosol] + NADH [cytosol]. 7-alpha hydroxysteroid dehydrogenase, NAD+ dependent, chenodeoxycholate specific, encoded by 553973.6.peg.1329.
- 7-Dehydrochenodeoxycholate [extracellular space] + H+ [cytosol] + NADH [cytosol] -> chenodeoxycholate [extracellular space] + NAD+ [cytosol]. 7-alpha hydroxysteroid dehydrogenase, NAD+ dependent, chenodeoxycholate specific, encoded by 553973.6.peg.1329.
- chenodeoxycholate [extracellular space] + NAD+ [cytosol] -> 3-Dehydrochenodeoxycholate [extracellular space] + H+ [cytosol] + NADH [cytosol]. 3-alpha hydroxysteroid dehydrogenase, NAD+ dependent, chenodeoxycholate specific, encoded by 411903.6.peg.454.
- 3-Dehydrochenodeoxycholate [extracellular space] + H+ [cytosol] + NADH [cytosol] -> Isochenodeoxycholate [extracellular space] + NAD+ [cytosol]. 3-beta hydroxysteroid dehydrogenase, NAD+ dependent, isochenodeoxycholate specific, encoded by 479437.5.peg.1755 or 479437.5.peg.208.
- Isochenodeoxycholate [extracellular space] + NAD+ [cytosol] -> 3-Dehydrochenodeoxycholate [extracellular space] + H+ [cytosol] + NADH [cytosol]. 3-beta hydroxysteroid dehydrogenase, NAD+ dependent, isochenodeoxycholate specific, encoded by 479437.5.peg.1755 or 479437.5.peg.208.
- 3-Dehydrochenodeoxycholate [extracellular space] + H+ [cytosol] + NADH [cytosol] -> chenodeoxycholate [extracellular space] + NAD+ [cytosol]. 3-alpha hydroxysteroid dehydrogenase, NAD+ dependent, chenodeoxycholate specific, encoded by 411903.6.peg.454.
- chenodeoxycholate [extracellular space] -> chenodeoxycholate [periplasm]. chenodeoxycholate diffusion extracellular to periplasm, no gene assigned.
- chenodeoxycholate [periplasm] + H+ [periplasm] -> chenodeoxycholate [cytosol] + H+ [cytosol]. Bile acid transport, chenodeoxycholate, periplasmatic, no gene assigned.
- chenodeoxycholate [cytosol] + H+ [cytosol] -> chenodeoxycholate [extracellular space] + H+ [extracellular space]. Bile acid transport, chenodeoxycholate, no gene assigned.
- chenodeoxycholate [extracellular space] + H+ [extracellular space] -> chenodeoxycholate [cytosol] + H+ [cytosol]. Bile acid transport, chenodeoxycholate, no gene assigned.
- chenodeoxycholate [cytosol] + H+ [cytosol] -> chenodeoxycholate [periplasm] + H+ [periplasm]. Bile acid transport, chenodeoxycholate, periplasmatic, no gene assigned.
- 7-Dehydrochenodeoxycholate [extracellular space] + H+ [cytosol] + NADH [cytosol] -> Ursodiol [extracellular space] + NAD+ [cytosol]. 7-beta hydroxysteroid dehydrogenase, NAD+ dependent, ursodiol specific, encoded by 411903.6.peg.1837.
- Ursodiol [extracellular space] + H+ [extracellular space] -> Ursodiol [cytosol] + H+ [cytosol]. Bile acid transport, ursodeoxycholate, encoded by 553973.6.2109.peg.
- Ursodiol [cytosol] + H+ [cytosol] -> Ursodiol [extracellular space] + H+ [extracellular space]. Bile acid transport, ursodeoxycholate, encoded by 553973.6.2109.peg.
- Ursodiol [extracellular space] + NAD+ [cytosol] -> 7-Dehydrochenodeoxycholate [extracellular space] + H+ [cytosol] + NADH [cytosol]. 7-beta hydroxysteroid dehydrogenase, NAD+ dependent, ursodiol specific, encoded by 411903.6.peg.1837.
- 7-Dehydrochenodeoxycholate [extracellular space] -> 7-Dehydrochenodeoxycholate [periplasm]. 7-Dehydrochenodeoxycholate diffusion extracellular to periplasm, no gene assigned.
- 7-Dehydrochenodeoxycholate [periplasm] -> 7-Dehydrochenodeoxycholate [extracellular space]. 7-Dehydrochenodeoxycholate diffusion extracellular to periplasm, no gene assigned.
- deoxycholic acid [cytosol] + H+ [cytosol] -> deoxycholic acid [periplasm] + H+ [periplasm]. Deoxycholate exporter, periplasmatic, no gene assigned.
- deoxycholic acid [periplasm] + H+ [periplasm] -> deoxycholic acid [cytosol] + H+ [cytosol]. Deoxycholate exporter, periplasmatic, no gene assigned.
- deoxycholic acid [cytosol] + H+ [cytosol] -> deoxycholic acid [extracellular space] + H+ [extracellular space]. Deoxycholate exporter, no gene assigned.
- deoxycholic acid [extracellular space] -> deoxycholic acid [periplasm]. deoxycholic acid diffusion extracellular to periplasm, no gene assigned.
- deoxycholic acid [periplasm] -> deoxycholic acid [extracellular space]. deoxycholic acid diffusion extracellular to periplasm, no gene assigned.
- deoxycholic acid [extracellular space] + H+ [extracellular space] -> deoxycholic acid [cytosol] + H+ [cytosol]. Deoxycholate exporter, no gene assigned.
- Acetate [extracellular space] -> Acetate [periplasm]. acetate diffusion extracellular to periplasm, no gene assigned.
- Acetate [periplasm] -> Acetate [extracellular space]. acetate diffusion extracellular to periplasm, no gene assigned.
- Acetate [extracellular space] -> Acetate [cytosol]. acetate transporter, no gene assigned.
- Acetate [cytosol] -> Acetate [extracellular space]. acetate transporter, no gene assigned.
- Acetate [cytosol] -> Acetate [periplasm]. acetate transporter, periplasmatic, no gene assigned.
- Acetate [periplasm] + H+ [periplasm] -> Acetate [cytosol] + H+ [cytosol]. Acetate Reversible Transport via Proton Symport, periplasmatic, no gene assigned.
- Acetate [periplasm] -> Acetate [cytosol]. acetate transporter, periplasmatic, no gene assigned.
- Dimethylamine [periplasm] + H+ [periplasm] -> Dimethylamine [cytosol] + H+ [cytosol]. Dimethylamine transport via proton symport, reversible, periplasmatic, no gene assigned.
- Dimethylamine [cytosol] + H+ [cytosol] -> Dimethylamine [periplasm] + H+ [periplasm]. Dimethylamine transport via proton symport, reversible, periplasmatic, no gene assigned.
- Dimethylamine [periplasm] -> Dimethylamine [extracellular space]. Dimethylamine diffusion extracellular to periplasm, no gene assigned.
- Dimethylamine [extracellular space] -> Dimethylamine [periplasm]. Dimethylamine diffusion extracellular to periplasm, no gene assigned.
- Dimethylamine [extracellular space] + H+ [extracellular space] -> Dimethylamine [cytosol] + H+ [cytosol]. Dimethylamine transport via proton symport, reversible, no gene assigned.
- Dimethylamine [cytosol] + H+ [cytosol] -> Dimethylamine [extracellular space] + H+ [extracellular space]. Dimethylamine transport via proton symport, reversible, no gene assigned.
- methylammonium [cytosol] -> methylammonium [extracellular space]. Facilitated Diffusion via Aquaporin into Extracellular Space, no gene assigned.
- methylammonium [extracellular space] -> methylammonium [cytosol]. Facilitated Diffusion via Aquaporin into Extracellular Space, no gene assigned.
- methylammonium [cytosol] -> methylammonium [periplasm]. Facilitated Diffusion via Aquaporin into Extracellular Space, periplasmatic, no gene assigned.
- methylammonium [periplasm] -> methylammonium [cytosol]. Facilitated Diffusion via Aquaporin into Extracellular Space, periplasmatic, no gene assigned.
- methylammonium [periplasm] -> methylammonium [extracellular space]. methylammonium diffusion extracellular to periplasm, no gene assigned.
- methylammonium [extracellular space] -> methylammonium [periplasm]. methylammonium diffusion extracellular to periplasm, no gene assigned.
- H+ [extracellular space] + Lactulose [extracellular space] -> H+ [cytosol] + Lactulose [cytosol]. Lactulose transport via proton symport, no gene assigned.
- H+ [cytosol] + Lactulose [cytosol] -> H+ [extracellular space] + Lactulose [extracellular space]. Lactulose transport via proton symport, no gene assigned.
- Lactulose [extracellular space] -> Lactulose [periplasm]. Lactulose diffusion extracellular to periplasm, no gene assigned.
- Lactulose [periplasm] -> Lactulose [extracellular space]. Lactulose diffusion extracellular to periplasm, no gene assigned.
- H+ [periplasm] + Lactulose [periplasm] -> H+ [cytosol] + Lactulose [cytosol]. Lactulose transport via proton symport, periplasmatic, no gene assigned.
- H+ [cytosol] + Lactulose [cytosol] -> H+ [periplasm] + Lactulose [periplasm]. Lactulose transport via proton symport, periplasmatic, no gene assigned.
- 3-methyl-2-oxopentanoate [extracellular space] + H+ [extracellular space] -> 3-methyl-2-oxopentanoate [cytosol] + H+ [cytosol]. 3-Methyl-2-oxopentanoate transport via proton symport reversible, no gene assigned.
- 3-methyl-2-oxopentanoate [cytosol] + H+ [cytosol] -> 3-methyl-2-oxopentanoate [extracellular space] + H+ [extracellular space]. 3-Methyl-2-oxopentanoate transport via proton symport reversible, no gene assigned.
- 3-methyl-2-oxopentanoate [extracellular space] -> 3-methyl-2-oxopentanoate [periplasm]. 3-methyl-2-oxopentanoate diffusion extracellular to periplasm, no gene assigned.
- 3-methyl-2-oxopentanoate [periplasm] -> 3-methyl-2-oxopentanoate [extracellular space]. 3-methyl-2-oxopentanoate diffusion extracellular to periplasm, no gene assigned.
- 3-methyl-2-oxopentanoate [periplasm] + H+ [periplasm] -> 3-methyl-2-oxopentanoate [cytosol] + H+ [cytosol]. 3-Methyl-2-oxopentanoate transport via proton symport reversible, periplasmatic, no gene assigned.
- 3-methyl-2-oxopentanoate [cytosol] + H+ [cytosol] -> 3-methyl-2-oxopentanoate [periplasm] + H+ [periplasm]. 3-Methyl-2-oxopentanoate transport via proton symport reversible, periplasmatic, no gene assigned.
- Cholate [extracellular space] + NAD+ [cytosol] -> 12-Dehydrocholate [extracellular space] + H+ [cytosol] + NADH [cytosol]. 12-alpha hydroxysteroid dehydrogenase, NAD+ dependent, cholate specific, encoded by 553973.6.peg.2530.
- 12-Dehydrocholate [extracellular space] + H+ [cytosol] + NADH [cytosol] -> Cholate [extracellular space] + NAD+ [cytosol]. 12-alpha hydroxysteroid dehydrogenase, NAD+ dependent, cholate specific, encoded by 553973.6.peg.2530.
- Cholate [extracellular space] + NAD+ [cytosol] -> 3alpha,12alpha-Dihydroxy-7-oxo-5beta-cholanate [extracellular space] + H+ [cytosol] + NADH [cytosol]. 7-alpha hydroxysteroid dehydrogenase, NAD+ dependent, cholate specific, encoded by 553973.6.peg.1329.
- 3alpha,12alpha-Dihydroxy-7-oxo-5beta-cholanate [extracellular space] + H+ [cytosol] + NADH [cytosol] -> Cholate [extracellular space] + NAD+ [cytosol]. 7-alpha hydroxysteroid dehydrogenase, NAD+ dependent, cholate specific, encoded by 553973.6.peg.1329.
- Cholate [extracellular space] + NAD+ [cytosol] -> 3-Dehydrocholate [extracellular space] + H+ [cytosol] + NADH [cytosol]. 3-alpha hydroxysteroid dehydrogenase, NAD+ dependent, cholate specific, encoded by 411903.6.peg.454.
- 3-Dehydrocholate [extracellular space] + H+ [cytosol] + NADH [cytosol] -> Isocholate [extracellular space] + NAD+ [cytosol]. 3-beta hydroxysteroid dehydrogenase, NAD+ dependent, isocholate specific, encoded by 479437.5.peg.1755 or 479437.5.peg.208.
- Isocholate [extracellular space] + NAD+ [cytosol] -> 3-Dehydrocholate [extracellular space] + H+ [cytosol] + NADH [cytosol]. 3-beta hydroxysteroid dehydrogenase, NAD+ dependent, isocholate specific, encoded by 479437.5.peg.1755 or 479437.5.peg.208.
- 3-Dehydrocholate [extracellular space] + H+ [cytosol] + NADH [cytosol] -> Cholate [extracellular space] + NAD+ [cytosol]. 3-alpha hydroxysteroid dehydrogenase, NAD+ dependent, cholate specific, encoded by 411903.6.peg.454.
- Cholate [extracellular space] -> Cholate [periplasm]. Cholate diffusion extracellular to periplasm, no gene assigned.
- Cholate [periplasm] -> Cholate [extracellular space]. Cholate diffusion extracellular to periplasm, no gene assigned.
- Cholate [extracellular space] + H+ [extracellular space] -> Cholate [cytosol] + H+ [cytosol]. Bile acid transport, cholate, no gene assigned.
- Cholate [cytosol] + H+ [cytosol] -> Cholate [extracellular space] + H+ [extracellular space]. Bile acid transport, cholate, no gene assigned.
- Cholate [cytosol] + H+ [cytosol] -> Cholate [periplasm] + H+ [periplasm]. Bile acid transport, cholate, periplasmatic, no gene assigned.
- Cholate [periplasm] + NAD+ [cytosol] -> 3alpha,12alpha-Dihydroxy-7-oxo-5beta-cholanate [periplasm] + H+ [cytosol] + NADH [cytosol]. 7-alpha hydroxysteroid dehydrogenase, NAD+ dependent, cholate specific, periplasmatic, no gene assigned.
- 3alpha,12alpha-Dihydroxy-7-oxo-5beta-cholanate [periplasm] + H+ [cytosol] + NADH [cytosol] -> Cholate [periplasm] + NAD+ [cytosol]. 7-alpha hydroxysteroid dehydrogenase, NAD+ dependent, cholate specific, periplasmatic, no gene assigned.
- Cholate [periplasm] + H+ [periplasm] -> Cholate [cytosol] + H+ [cytosol]. Bile acid transport, cholate, periplasmatic, no gene assigned.
- 3alpha,12alpha-Dihydroxy-7-oxo-5beta-cholanate [periplasm] -> 3alpha,12alpha-Dihydroxy-7-oxo-5beta-cholanate [extracellular space]. 3alpha,12alpha-Dihydroxy-7-oxo-5beta-cholanate diffusion extracellular to periplasm, no gene assigned.
- 3alpha,12alpha-Dihydroxy-7-oxo-5beta-cholanate [extracellular space] + H+ [extracellular space] -> 3alpha,12alpha-Dihydroxy-7-oxo-5beta-cholanate [cytosol] + H+ [cytosol]. Bile acid transport, 7-Dehydrocholate, encoded by 553973.6.2109.peg.
- 3alpha,12alpha-Dihydroxy-7-oxo-5beta-cholanate [cytosol] + H+ [cytosol] -> 3alpha,12alpha-Dihydroxy-7-oxo-5beta-cholanate [extracellular space] + H+ [extracellular space]. Bile acid transport, 7-Dehydrocholate, encoded by 553973.6.2109.peg.
- 3alpha,12alpha-Dihydroxy-7-oxo-5beta-cholanate [extracellular space] + H+ [cytosol] + NADH [cytosol] -> NAD+ [cytosol] + Ursocholate [extracellular space]. 7-beta hydroxysteroid dehydrogenase, NAD+ dependent, ursocholate specific, encoded by 411903.6.peg.1837.
- NAD+ [cytosol] + Ursocholate [extracellular space] -> 3alpha,12alpha-Dihydroxy-7-oxo-5beta-cholanate [extracellular space] + H+ [cytosol] + NADH [cytosol]. 7-beta hydroxysteroid dehydrogenase, NAD+ dependent, ursocholate specific, encoded by 411903.6.peg.1837.
- 3alpha,12alpha-Dihydroxy-7-oxo-5beta-cholanate [extracellular space] -> 3alpha,12alpha-Dihydroxy-7-oxo-5beta-cholanate [periplasm]. 3alpha,12alpha-Dihydroxy-7-oxo-5beta-cholanate diffusion extracellular to periplasm, no gene assigned.
- 3alpha,12alpha-Dihydroxy-7-oxo-5beta-cholanate [periplasm] + H+ [periplasm] -> 3alpha,12alpha-Dihydroxy-7-oxo-5beta-cholanate [cytosol] + H+ [cytosol]. Bile acid transport, 7-Dehydrocholate, periplasmatic, no gene assigned.
- 3alpha,12alpha-Dihydroxy-7-oxo-5beta-cholanate [cytosol] + H+ [cytosol] -> 3alpha,12alpha-Dihydroxy-7-oxo-5beta-cholanate [periplasm] + H+ [periplasm]. Bile acid transport, 7-Dehydrocholate, periplasmatic, no gene assigned.
- H+ [extracellular space] + L-tryptophan [extracellular space] -> H+ [cytosol] + L-tryptophan [cytosol]. L-tryptophan reversible transport via proton symport, no gene assigned. MetaNetX MNXR5145.
- H+ [cytosol] + L-tryptophan [cytosol] -> H+ [extracellular space] + L-tryptophan [extracellular space]. L-tryptophan reversible transport via proton symport, no gene assigned. MetaNetX MNXR5145.
- L-tryptophan [extracellular space] -> L-tryptophan [periplasm]. L-tryptophan diffusion extracellular to periplasm, no gene assigned.
- L-tryptophan [periplasm] -> L-tryptophan [extracellular space]. L-tryptophan diffusion extracellular to periplasm, no gene assigned.
- H+ [periplasm] + L-tryptophan [periplasm] -> H+ [cytosol] + L-tryptophan [cytosol]. L-tryptophan reversible transport via proton symport, periplasmatic, no gene assigned.